Cysteine Metabolism in an organism or community that the file does not name
Subsystem of iAF1260 (SergioPachonDotor/OptKnock-Threonine_Prod), a genome-scale metabolic model of an organism or community that the file does not name. It holds 13 reactions.
The model file names no subsystems; reactions are grouped by the subsystem or pathway that their identifiers have in BiGG, VMH, KEGG or MetaCyc, so a group may be only a fragment of its pathway.

1. Alanyl aminopeptidase (cys-gly), EC 3.4.11.1, 3.4.11.2, 3.4.11.23
   Cys Gly + H2O -> L-Cysteine + Glycine  (cytosol)

2. Cysteine Desulfhydrase, EC 4.4.1.1, 4.4.1.28, 4.4.1.8
   L-Cysteine + H2O -> Hydrogen sulfide + Ammonium + Pyruvate  (cytosol)

3. Cysteine synthase, EC 2.5.1.47, 2.5.1.65
   O-Acetyl-L-serine + Hydrogen sulfide -> Acetate + L-Cysteine + H+  (cytosol)

4. D-cysteine desulfhydrase, EC 4.4.1.15
   D-Cysteine + H2O -> Hydrogen sulfide + Ammonium + Pyruvate  (cytosol)

5. L-cysteine sulfinic acid desulfurase, EC 4.1.1.12, 4.4.1.1
   3-Sulfino-L-alanine + 2 H+ -> L-Alanine + Sulfur dioxide  (cytosol)

6. 3-mercaptopyruvate sulfurtransferase, EC 2.8.1.2
   Hydrogen cyanide + Mercaptopyruvate -> H+ + Pyruvate + Thiocyanate  (cytosol)

7. Sulfate adenyltransferase, EC 2.7.7.4
   ATP + GTP + H2O + Sulfate -> Adenosine 5'-phosphosulfate + GDP + Phosphate + Diphosphate  (cytosol)

8. Adenylyl-sulfate kinase, EC 2.7.1.25
   Adenosine 5'-phosphosulfate + ATP -> ADP + H+ + 3'-Phosphoadenylyl sulfate  (cytosol)

9. Phosphoadenylyl-sulfate reductase (thioredoxin), EC 1.8.4.8
   3'-Phosphoadenylyl sulfate + Reduced thioredoxin -> 2 H+ + Adenosine 3',5'-bisphosphate + Sulfite + Oxidized thioredoxin  (cytosol)

10. 3',5'-bisphosphate nucleotidase, EC 3.1.3.7, 3.1.3.97
   H2O + Adenosine 3',5'-bisphosphate -> AMP + Phosphate  (cytosol)

11. Sulfite reductase (NADPH2), EC 1.8.1.2
   5 H+ + 3 NADPH + Sulfite -> 3 H2O + Hydrogen sulfide + 3 NADP+  (cytosol)

12. Phosphoadenylyl-sulfate reductase (glutaredoxin), EC 1.8.4.8
   Glutaredoxin (reduced) + 3'-Phosphoadenylyl sulfate -> Glutaredoxin (oxidized) + 2 H+ + Adenosine 3',5'-bisphosphate + Sulfite  (cytosol)

13. Serine O-acetyltransferase, EC 2.3.1.30
   Acetyl-CoA + L-Serine <-> O-Acetyl-L-serine + CoA  (cytosol)